# phospholipid biosynthesis CL(16:1(9Z)/19:0cycv8c/14:0/19:0cycv8c) (PW001617)

Organism: Escherichia coli K-12 MG1655
Source: ECMDB

## Reactions of these enzymes among the pathway's metabolites
1. Dihydroxyacetone phosphate + Hydrogen Ion + NADPH => NADP + Glycerol 3-phosphate; enzyme: Glycerol-3-phosphate dehydrogenase [NAD(P)+] (gpsA)
2. DG(19:1(9Z)/18:1(9Z)/0:0) + Hydrogen Ion + Cytidine triphosphate => Pyrophosphate + CDP-DG(19:1(9Z)/18:1(9Z)); enzyme: Phosphatidate cytidylyltransferase (cdsA)
3. CDP-DG(19:1(9Z)/18:1(9Z)) + Glycerol 3-phosphate => PGP(14:0/14:0) + Cytidine monophosphate + Hydrogen Ion; enzyme: CDP-diacylglycerol--glycerol-3-phosphate 3-phosphatidyltransferase (pgsA)
4. CDP-DG(19:1(9Z)/18:1(9Z)) + L-Serine => Cytidine monophosphate + Hydrogen Ion + PS(19:0/17:0); enzyme: CDP-diacylglycerol--serine O-phosphatidyltransferase (pssA)
5. PGP(14:1(7Z)/14:1(7Z)) + Water => PG(14:0/16:1(9Z)) + Phosphate; enzyme: Phosphatidylglycerophosphatase A (pgpA), Phosphatidylglycerophosphatase B (pgpB)

## Proteins
1-acyl-sn-glycerol-3-phosphate acyltransferase (plsC, b3018, P26647); Acyl carrier protein (acpP, b1094, P0A6A8); CDP-diacylglycerol--glycerol-3-phosphate 3-phosphatidyltransferase (pgsA, b1912, P0ABF8); CDP-diacylglycerol--serine O-phosphatidyltransferase (pssA, b2585, P23830); Cardiolipin synthase C (clsC, b1046, P75919); Glycerol-3-phosphate acyltransferase (plsB, b4041, P0A7A7); Glycerol-3-phosphate dehydrogenase [NAD(P)+] (gpsA, b3608, P0A6S7); Phosphatidate cytidylyltransferase (cdsA, b0175, P0ABG1); Phosphatidylglycerophosphatase A (pgpA, b0418, P18200); Phosphatidylglycerophosphatase B (pgpB, b1278, P0A924)

## Metabolites
CDP-DG(19:1(9Z)/18:1(9Z)); CL(16:1(9Z)/19:0cycv8c/14:0/19:0cycv8c); Carbon dioxide; Coenzyme A; Cytidine monophosphate; Cytidine triphosphate; DG(19:1(9Z)/18:1(9Z)/0:0); Dihydroxyacetone phosphate; Ethanolamine; Glycerol 3-phosphate; Hydrogen ion; L-Serine; LPA(18:1(9Z)/0:0); NADP; NADPH; Octadecenoyl-CoA (N-C18:1CoA); PE(19:iso/19:iso); PG(14:0/16:1(9Z)); PGP(14:0/14:0); PGP(14:1(7Z)/14:1(7Z)); PS(19:0/17:0); PS(19:iso/19:iso); Phosphate; Pyrophosphate; Stearoyl-CoA; Water